Transport, extracellular in an organism or community that the file does not name
Subsystem of BC03LN_87 (blhansen/GEM_method_review), a genome-scale metabolic model of an organism or community that the file does not name. It holds 105 reactions and 88 genes.
The model file names no subsystems; reactions are grouped by the subsystem or pathway that their identifiers have in BiGG, VMH, KEGG or MetaCyc, so a group may be only a fragment of its pathway.

1. acetaldehyde reversible transport (ACALDt)
   acetaldehyde [extracellular space] <=> acetaldehyde [cytoplasm]

2. adenosine facilated transport in cytosol (ADNt)
   adenosine [extracellular space] <=> adenosine [cytoplasm]
   Genes: HGNC:11003 or HGNC:11004

3. adenosine transport CNT3 (ADNCNT3tc)
   adenosine [extracellular space] + H+ [extracellular space] <=> adenosine [cytoplasm] + H+ [cytoplasm]
   Genes: HGNC:16484 or HGNC:23097

4. L-alanine reversible transport via proton symport (ALAt2r)
   L-alanine [extracellular space] + H+ [extracellular space] <=> L-alanine [cytoplasm] + H+ [cytoplasm]
   Genes: HGNC:18761 or HGNC:18762

5. Alanine transport (Na, H coupled) (ALAtN1)
   L-alanine [extracellular space] + H+ [cytoplasm] + 2 sodium(1+) [extracellular space] <=> L-alanine [cytoplasm] + H+ [extracellular space] + 2 sodium(1+) [cytoplasm]
   Genes: HGNC:18044 or HGNC:18070

6. AKG transport via sodium symport (AKGt4_3)
   2-oxoglutarate(2-) [extracellular space] + 3 sodium(1+) [extracellular space] <=> 2-oxoglutarate(2-) [cytoplasm] + 3 sodium(1+) [cytoplasm]
   Genes: HGNC:14430

7. Major Facilitator(MFS) TCDB:2.A.1.13.1 (r2101)
   acetate [cytoplasm] + 2-oxoglutarate(2-) [extracellular space] <=> acetate [extracellular space] + 2-oxoglutarate(2-) [cytoplasm]

8. acetate reversible transport via proton symport (ACt2r)
   acetate [extracellular space] + H+ [extracellular space] <=> acetate [cytoplasm] + H+ [cytoplasm]

9. Major Facilitator(MFS) TCDB:2.A.1.13.1 (r2080)
   acetate [extracellular space] + acetoacetate [cytoplasm] <=> acetate [cytoplasm] + acetoacetate [extracellular space]
   Genes: HGNC:10922

10. acetoacetate transport via proton symport (ACACt2)
   acetoacetate [extracellular space] + H+ [extracellular space] <=> acetoacetate [cytoplasm] + H+ [cytoplasm]
   Genes: HGNC:10922 or HGNC:10928

11. Major Facilitator(MFS) TCDB:2.A.1.13.1 (r2081)
   acetoacetate [cytoplasm] + formate [extracellular space] <=> acetoacetate [extracellular space] + formate [cytoplasm]
   Genes: HGNC:10922

12. Major Facilitator(MFS) TCDB:2.A.1.13.1 (r2126)
   acetoacetate [extracellular space] + (R)-3-hydroxybutyrate [cytoplasm] <=> acetoacetate [cytoplasm] + (R)-3-hydroxybutyrate [extracellular space]
   Genes: HGNC:10922

13. (R)-3-Hydroxybutanoate transport via H+ symport (BHBt)
   (R)-3-hydroxybutyrate [extracellular space] + H+ [extracellular space] <=> (R)-3-hydroxybutyrate [cytoplasm] + H+ [cytoplasm]

14. Major Facilitator(MFS) TCDB:2.A.1.13.1 (r2120)
   (R)-3-hydroxybutyrate [cytoplasm] + formate [extracellular space] <=> (R)-3-hydroxybutyrate [extracellular space] + formate [cytoplasm]
   Genes: HGNC:10922

15. Major Facilitator(MFS) TCDB:2.A.1.13.1 (r2132)
   (R)-3-hydroxybutyrate [cytoplasm] + all-trans-retinoate [extracellular space] <=> (R)-3-hydroxybutyrate [extracellular space] + all-trans-retinoate [cytoplasm]

16. chloride transport via formate countertransport (CLFORtex)
   chloride [extracellular space] + 2 formate [cytoplasm] => chloride [cytoplasm] + 2 formate [extracellular space]
   Genes: HGNC:8818

17. Na+-K+-Cl- cotransport (NH4+) (NKCC2t)
   2 chloride [extracellular space] + sodium(1+) [extracellular space] + ammonium [extracellular space] <=> 2 chloride [cytoplasm] + sodium(1+) [cytoplasm] + ammonium [cytoplasm]
   Genes: HGNC:10910 or HGNC:10911

18. Na+-K+-Cl- cotransport (NKCCt)
   2 chloride [extracellular space] + potassium(1+) [extracellular space] + sodium(1+) [extracellular space] <=> 2 chloride [cytoplasm] + potassium(1+) [cytoplasm] + sodium(1+) [cytoplasm]
   Genes: HGNC:10910 or HGNC:10911

19. sulfate transport via chloride countertransport (2:1) (SO4CLtex2)
   chloride [cytoplasm] + 2 sulfate [extracellular space] => chloride [extracellular space] + 2 sulfate [cytoplasm]
   Genes: HGNC:14472

20. chloride transport via bicarbonate countertransport (2:1) (CLHCO3tex2)
   2 chloride [extracellular space] + hydrogencarbonate [cytoplasm] => 2 chloride [cytoplasm] + hydrogencarbonate [extracellular space]
   Genes: HGNC:14472

21. glycine reversible transport via sodium and chloride symport (3:1:1) (GLYt7_311_r)
   chloride [extracellular space] + glycine [extracellular space] + 3 sodium(1+) [extracellular space] <=> chloride [cytoplasm] + glycine [cytoplasm] + 3 sodium(1+) [cytoplasm]
   Genes: HGNC:11051

22. glycine reversible transport via proton symport (GLYt2r)
   glycine [extracellular space] + H+ [extracellular space] <=> glycine [cytoplasm] + H+ [cytoplasm]
   Genes: HGNC:18761 or HGNC:18762

23. Amino Acid-Polyamine-Organocation (APC) TCDB:2.A.3.8.1 (r1552)
   glycine [extracellular space] + L-proline [cytoplasm] <=> glycine [cytoplasm] + L-proline [extracellular space]
   Genes: HGNC:11063

24. transport of Glycine into the cell coupled with co-transport with Sodium and counter transport with proton by SNAT5 transporter. (GLYSNAT5tc)
   glycine [extracellular space] + H+ [cytoplasm] + sodium(1+) [extracellular space] <=> glycine [cytoplasm] + H+ [extracellular space] + sodium(1+) [cytoplasm]
   Genes: HGNC:18070

25. calcium / sodium antiporter (1:3), reversible (CAt7r)
   calcium(2+) [cytoplasm] + 3 sodium(1+) [extracellular space] <=> calcium(2+) [extracellular space] + 3 sodium(1+) [cytoplasm]
   Genes: HGNC:11068 or HGNC:11069 or HGNC:11070

26. fatty acid electroneutral transport (FATP2t)
   sodium(1+) [cytoplasm] + oleate [cytoplasm] <=> sodium(1+) [extracellular space] + oleate [extracellular space]
   Genes: HGNC:10995

27. L-carnitine inward transport by Na+ symport (CRNtuNa)
   (R)-carnitine [extracellular space] + sodium(1+) [extracellular space] => (R)-carnitine [cytoplasm] + sodium(1+) [cytoplasm]
   Genes: HGNC:10969

28. L-carnitine reversible transport (CRNt)
   (R)-carnitine [extracellular space] <=> (R)-carnitine [cytoplasm]
   Genes: HGNC:10969

29. glucose transport via sodium symport (GLCt4)
   D-glucopyranose [extracellular space] + sodium(1+) [extracellular space] <=> D-glucopyranose [cytoplasm] + sodium(1+) [cytoplasm]
   Genes: HGNC:11037 or HGNC:11038 or HGNC:22146 or HGNC:23091 or HGNC:23155 or HGNC:28750

30. D-glucose transport in via proton symport (GLCt2_2)
   D-glucopyranose [extracellular space] + 2 H+ [extracellular space] <=> D-glucopyranose [cytoplasm] + 2 H+ [cytoplasm]
   Genes: HGNC:11036

31. sodium proton antiporter (H:NA is 1:1) (NAt3_1)
   H+ [extracellular space] + sodium(1+) [cytoplasm] <=> H+ [cytoplasm] + sodium(1+) [extracellular space]
   Genes: HGNC:11071 or HGNC:11072 or HGNC:11073 or HGNC:11077 or HGNC:11078

32. sodium/ammonium proton antiporter (NAt5)
   sodium(1+) [cytoplasm] + ammonium [extracellular space] <=> sodium(1+) [extracellular space] + ammonium [cytoplasm]
   Genes: HGNC:11071 or HGNC:11072 or HGNC:11073

33. Seratonin reversible transport in via sodium symport/potassium antiport (1:2) (SRTNt6_2_r)
   2 potassium(1+) [cytoplasm] + 2 sodium(1+) [extracellular space] + serotonin(1+) [extracellular space] <=> 2 potassium(1+) [extracellular space] + 2 sodium(1+) [cytoplasm] + serotonin(1+) [cytoplasm]
   Genes: HGNC:11050

34. succinate transport via sodium symport (SUCCt4_2)
   2 sodium(1+) [extracellular space] + succinate(2-) [extracellular space] <=> 2 sodium(1+) [cytoplasm] + succinate(2-) [cytoplasm]
   Genes: HGNC:10917

35. citrate transport via sodium symport (CITt4_4)
   citrate(3-) [extracellular space] + 4 sodium(1+) [extracellular space] <=> citrate(3-) [cytoplasm] + 4 sodium(1+) [cytoplasm]
   Genes: HGNC:23089

36. Active transport (r1088)
   citrate(3-) [extracellular space] + H+ [extracellular space] <=> citrate(3-) [cytoplasm] + H+ [cytoplasm]

37. phosphate transport in/out via Na+ symporter (PIt8)
   1.5 sodium(1+) [extracellular space] + phosphate [extracellular space] <=> 1.5 sodium(1+) [cytoplasm] + phosphate [cytoplasm]
   Genes: HGNC:10946 or HGNC:10947

38. transport of L-Cysteine into the cell coupled with co-transport with Sodium and counter transport with proton by SNAT5 transporter. (CYSSNAT5tc)
   L-cysteine [extracellular space] + H+ [cytoplasm] + sodium(1+) [extracellular space] <=> L-cysteine [cytoplasm] + H+ [extracellular space] + sodium(1+) [cytoplasm]
   Genes: HGNC:18070

39. Bicarbonate transport (Na/HCO3 1:3 cotransport) (3HCO3_NAt)
   3 hydrogencarbonate [extracellular space] + sodium(1+) [extracellular space] <=> 3 hydrogencarbonate [cytoplasm] + sodium(1+) [cytoplasm]
   Genes: HGNC:11030

40. Resistance-Nodulation-Cell Division (RND) TCDB:2.A.60.1.14 (r2143)
   lithocholate [extracellular space] + glutathionate(1-) [cytoplasm] + hydrogencarbonate [cytoplasm] <=> lithocholate [cytoplasm] + glutathionate(1-) [extracellular space] + hydrogencarbonate [extracellular space]
   Genes: HGNC:10956

41. Resistance-Nodulation-Cell Division (RND) TCDB:2.A.60.1.14 (r2166)
   lithocholate [extracellular space] + glutathionyl-leuc4 [cytoplasm] + hydrogencarbonate [cytoplasm] <=> lithocholate [cytoplasm] + glutathionyl-leuc4 [extracellular space] + hydrogencarbonate [extracellular space]
   Genes: HGNC:10956

42. Resistance-Nodulation-Cell Division (RND) TCDB:2.A.60.1.14 (r2167)
   lithocholate [extracellular space] + S-(2,4-dinitrophenyl)glutathione [cytoplasm] + hydrogencarbonate [cytoplasm] <=> lithocholate [cytoplasm] + S-(2,4-dinitrophenyl)glutathione [extracellular space] + hydrogencarbonate [extracellular space]
   Genes: HGNC:10956

43. Resistance-Nodulation-Cell Division (RND) TCDB:2.A.60.1.14 (r2173)
   glycolithocholate [extracellular space] + S-(2,4-dinitrophenyl)glutathione [cytoplasm] + hydrogencarbonate [cytoplasm] <=> glycolithocholate [cytoplasm] + S-(2,4-dinitrophenyl)glutathione [extracellular space] + hydrogencarbonate [extracellular space]
   Genes: HGNC:10956

44. Resistance-Nodulation-Cell Division (RND) TCDB:2.A.60.1.14 (r2145)
   glycolithocholate [extracellular space] + glutathionate(1-) [cytoplasm] + hydrogencarbonate [cytoplasm] <=> glycolithocholate [cytoplasm] + glutathionate(1-) [extracellular space] + hydrogencarbonate [extracellular space]
   Genes: HGNC:10956

45. Resistance-Nodulation-Cell Division (RND) TCDB:2.A.60.1.14 (r2172)
   glycolithocholate [extracellular space] + glutathionyl-leuc4 [cytoplasm] + hydrogencarbonate [cytoplasm] <=> glycolithocholate [cytoplasm] + glutathionyl-leuc4 [extracellular space] + hydrogencarbonate [extracellular space]
   Genes: HGNC:10956

46. folate transport by OAT1 (FOLOAT1tc)
   2-oxoglutarate(2-) [cytoplasm] + folic acid [extracellular space] + sodium(1+) [extracellular space] <=> 2-oxoglutarate(2-) [extracellular space] + folic acid [cytoplasm] + sodium(1+) [cytoplasm]
   Genes: HGNC:10970

47. folate transport via anion exchange (FOLt2)
   folic acid [extracellular space] + H2O [cytoplasm] <=> folic acid [cytoplasm] + H2O [extracellular space]
   Genes: HGNC:10937

48. folate transport by ABCA11 (FOLABCCte)
   ATP(4-) [cytoplasm] + folic acid [cytoplasm] + H2O [cytoplasm] => ADP(3-) [cytoplasm] + folic acid [extracellular space] + H+ [cytoplasm] + phosphate [cytoplasm]
   Genes: HGNC:14639 or HGNC:45 or HGNC:51 or HGNC:53 or HGNC:55 or HGNC:56 or HGNC:74

49. puryvate transport by SMCT1 (PYRSMCT1)
   sodium(1+) [extracellular space] + pyruvate [extracellular space] <=> sodium(1+) [cytoplasm] + pyruvate [cytoplasm]
   Genes: HGNC:19119

50. serotonin transport by ENT4 (SRTNENT4tc)
   H+ [extracellular space] + serotonin(1+) [extracellular space] <=> H+ [cytoplasm] + serotonin(1+) [cytoplasm]
   Genes: HGNC:23097

51. thymidine transport in via sodium symport (THMDt4)
   sodium(1+) [extracellular space] + thymidine [extracellular space] => sodium(1+) [cytoplasm] + thymidine [cytoplasm]
   Genes: HGNC:11001 or HGNC:16484

52. Major Facilitator(MFS) TCDB:2.A.18.6.3 (r1144)
   L-glutamate(1-) [extracellular space] + sodium(1+) [extracellular space] => L-glutamate(1-) [cytoplasm] + sodium(1+) [cytoplasm]

53. glutamate transport by B0AT3 (GLUB0AT3tc)
   chloride [extracellular space] + L-glutamate(1-) [extracellular space] + sodium(1+) [extracellular space] => chloride [cytoplasm] + L-glutamate(1-) [cytoplasm] + sodium(1+) [cytoplasm]
   Genes: HGNC:26441 and HGNC:29437

54. L-proline reversible transport via proton symport (PROt2r)
   H+ [extracellular space] + L-proline [extracellular space] <=> H+ [cytoplasm] + L-proline [cytoplasm]
   Genes: HGNC:18761 or HGNC:18762

55. chloride transport via hydroxide countertransport (2:1) (CLOHtex2)
   2 chloride [extracellular space] + H2O [cytoplasm] => 2 chloride [cytoplasm] + H2O [extracellular space]
   Genes: HGNC:14472

56. Biotin reversible transport via proton symport (BTNt2)
   biotinate [extracellular space] + H+ [extracellular space] <=> biotinate [cytoplasm] + H+ [cytoplasm]
   Genes: HGNC:10922

57. Biotin uptake (antiport) (BTNt4i)
   biotinate [extracellular space] + H+ [cytoplasm] => biotinate [cytoplasm] + H+ [extracellular space]
   Genes: HGNC:16266

58. Ca ATPase (CAATPS)
   ATP(4-) [cytoplasm] + calcium(2+) [cytoplasm] + H2O [cytoplasm] => ADP(3-) [cytoplasm] + calcium(2+) [extracellular space] + H+ [extracellular space] + phosphate [cytoplasm]
   Genes: HGNC:814 or HGNC:815 or HGNC:816 or HGNC:817

59. cAMP transport (ATP-dependent) (CAMPt)
   ATP(4-) [cytoplasm] + 3',5'-cyclic AMP(1-) [cytoplasm] + H2O [cytoplasm] => ADP(3-) [cytoplasm] + 3',5'-cyclic AMP(1-) [extracellular space] + H+ [cytoplasm] + phosphate [cytoplasm]
   Genes: HGNC:14639 or HGNC:55 or HGNC:56

60. cGMP transport (ATP-dependent) (CGMPt)
   3',5'-cyclic GMP(1-) [cytoplasm] + ATP(4-) [cytoplasm] + H2O [cytoplasm] => 3',5'-cyclic GMP(1-) [extracellular space] + ADP(3-) [cytoplasm] + H+ [cytoplasm] + phosphate [cytoplasm]
   Genes: HGNC:14639 or HGNC:55 or HGNC:56

61. Choline uniport (CHOLtu)
   choline [extracellular space] <=> choline [cytoplasm]
   Genes: HGNC:10966 or HGNC:10969

62. CO2 transporter via diffusion (CO2t)
   CO2 [extracellular space] <=> CO2 [cytoplasm]

63. cytidine facilated transport in cytosol (CYTDt)
   cytidine [extracellular space] <=> cytidine [cytoplasm]
   Genes: HGNC:11003 or HGNC:11004

64. D-3-amino-isobutyrate transport (D_3AIBt)
   (R)-3-aminoisobutyric acid [cytoplasm] => (R)-3-aminoisobutyric acid [extracellular space]

65. diacylglycerol transport (DAGt)
   diglyceride [extracellular space] <=> diglyceride [cytoplasm]

66. D-lactate transport via proton symport (D_LACt2)
   H+ [extracellular space] + (R)-lactate [extracellular space] <=> H+ [cytoplasm] + (R)-lactate [cytoplasm]
   Genes: HGNC:10922 or HGNC:10924 or HGNC:10928 or HGNC:16270

67. deoxyribose transport via diffusion (DRIBt)
   2-deoxy-D-ribose [extracellular space] <=> 2-deoxy-D-ribose [cytoplasm]

68. ethanol reversible transport (ETOHt)
   ethanol [extracellular space] <=> ethanol [cytoplasm]

69. D-fructose transport in via uniport (FRUt1r)
   D-fructose [extracellular space] <=> D-fructose [cytoplasm]
   Genes: HGNC:11006 or HGNC:11010 or HGNC:13445 or HGNC:13812 or HGNC:14239

70. hydrogen peroxide transport via diffusion (H2O2t)
   hydrogen peroxide [extracellular space] <=> hydrogen peroxide [cytoplasm]

71. H2O transport via diffusion (H2Ot)
   H2O [extracellular space] <=> H2O [cytoplasm]
   Genes: HGNC:633 or HGNC:634 or HGNC:637 or HGNC:638 or HGNC:642 or HGNC:7103

72. Hypoxanthine transport (HYXNt)
   hypoxanthine [extracellular space] <=> hypoxanthine [cytoplasm]
   Genes: HGNC:11004

73. monoacylglycerol 2 transport (MAGt)
   monoglyceride [extracellular space] <=> monoglyceride [cytoplasm]

74. ammonia transport via proton antiport (NH4t3r)
   H+ [extracellular space] + ammonium [cytoplasm] <=> H+ [cytoplasm] + ammonium [extracellular space]
   Genes: HGNC:10006 or HGNC:14572

75. superoxide anion transport via diffusion (extracellular) (O2St)
   superoxide [cytoplasm] <=> superoxide [extracellular space]

76. o2 transport (diffusion) (O2t)
   dioxygen [extracellular space] <=> dioxygen [cytoplasm]

77. Octanoate transport via diffusion (OCTAt)
   octanoate [extracellular space] <=> octanoate [cytoplasm]

78. phosphatidylethanolamine transport (PEt)
   phosphatidylethanolamine [extracellular space] <=> phosphatidylethanolamine [cytoplasm]

79. phosphatidylserine transport (PSt3)
   phosphatidyl-L-serine(1-) [extracellular space] <=> phosphatidyl-L-serine(1-) [cytoplasm]

80. retinol trasnport by STRA6 (RETt)
   All-trans-Retinol [extracellular space] => All-trans-Retinol [cytoplasm]
   Genes: (HGNC:30650 and HGNC:9919 and HGNC:9922) or (HGNC:30650 and HGNC:9920 and HGNC:9922)

81. ribose transport via diffusion (RIBt)
   D-ribose [extracellular space] <=> D-ribose [cytoplasm]

82. sph1p transport (SPH1Pte)
   sphinganine 1-phosphate(1-) [cytoplasm] <=> sphinganine 1-phosphate(1-) [extracellular space]

83. fatty acid transport via diffusion (STRDNCt)
   all-cis-octadeca-6,9,12,15-tetraenoic acid [extracellular space] <=> all-cis-octadeca-6,9,12,15-tetraenoic acid [cytoplasm]

84. tetrahydrofolate transport via anion exchange (THFt2)
   H2O [cytoplasm] + (6S)-5,6,7,8-tetrahydrofolate(2-) [extracellular space] <=> H2O [extracellular space] + (6S)-5,6,7,8-tetrahydrofolate(2-) [cytoplasm]
   Genes: HGNC:10937

85. uracil transport via facilated diffusion (URAt)
   uracil [extracellular space] <=> uracil [cytoplasm]
   Genes: HGNC:11004

86. uridine facilated transport in cytosol (URIt)
   uridine [extracellular space] <=> uridine [cytoplasm]
   Genes: HGNC:11003 or HGNC:11004

87. uridine transport in via proton symport reversible (URIt2r)
   H+ [extracellular space] + uridine [extracellular space] <=> H+ [cytoplasm] + uridine [cytoplasm]
   Genes: HGNC:16484

88. Vitamin D3 release (VITD3t)
   calciol [cytoplasm] => calciol [extracellular space]

89. Facilitated diffusion (r0892)
   UTP(4-) [cytoplasm] <=> UTP(4-) [extracellular space]

90. Free diffusion (r0940)
   hydrosulfide [cytoplasm] <=> hydrosulfide [extracellular space]

91. ATP Exporter (ATP-E) TCDB:9.A.6.1.1 (r1116)
   ATP(4-) [cytoplasm] <=> ATP(4-) [extracellular space]

92. ATP-binding Cassette (ABC) TCDB:3.A.1.208.7 (r1536)
   ATP(4-) [cytoplasm] + H2O [cytoplasm] + 7,9-dihydro-1H-purine-2,6,8(3H)-trione [cytoplasm] => ADP(3-) [cytoplasm] + H+ [cytoplasm] + phosphate [cytoplasm] + 7,9-dihydro-1H-purine-2,6,8(3H)-trione [extracellular space]
   Genes: HGNC:55

93. Proposed Fatty Acid Transporter (FAT) TCDB:4.C.1.1.5 (r2444)
   dodecanoate [extracellular space] => dodecanoate [cytoplasm]

94. Major Facilitator(MFS) TCDB:2.A.1.44.1 (r2526)
   L-serine [extracellular space] <=> L-serine [cytoplasm]
   Genes: HGNC:9225

95. Major Facilitator(MFS) TCDB:2.A.1.44.1 (r2532)
   L-asparagine [extracellular space] <=> L-asparagine [cytoplasm]
   Genes: HGNC:9225

96. uptake of linoleic acid by the enterocytes (LINOFATPtc)
   ATP(4-) [cytoplasm] + coenzyme A(4-) [cytoplasm] + linoleate [extracellular space] => AMP(2-) [cytoplasm] + linoleoyl-CoA [cytoplasm] + diphosphate(3-) [cytoplasm]

97. uptake of Rtotal by enterocytes (RTOTALFATPc)
   fatty acid anion [extracellular space] + ATP(4-) [cytoplasm] + coenzyme A(4-) [cytoplasm] + 4 H+ [cytoplasm] => fatty acyl-CoA [cytoplasm] + AMP(2-) [cytoplasm] + diphosphate(3-) [cytoplasm]

98. Exit of sulfocysteine into extra-cellular space (SFCYSe)
   S-sulfo-L-cysteine [cytoplasm] <=> S-sulfo-L-cysteine [extracellular space]

99. water and glycerol transport by AQP (H2OGLYAQPt)
   glycerol [extracellular space] + H2O [extracellular space] <=> glycerol [cytoplasm] + H2O [cytoplasm]
   Genes: HGNC:16029 or HGNC:636 or HGNC:640 or HGNC:643

100. prostaglandine E1 transport (ATP-dependent) (PROSTGE1t3)
   ATP(4-) [cytoplasm] + H2O [cytoplasm] + prostaglandin E1(1-) [cytoplasm] => ADP(3-) [cytoplasm] + H+ [cytoplasm] + phosphate [cytoplasm] + prostaglandin E1(1-) [extracellular space]
   Genes: HGNC:55

101. Organic anion transporter 5 Utilized transport (r2363)
   prostaglandin E1(1-) [extracellular space] <=> prostaglandin E1(1-) [cytoplasm]
   Genes: HGNC:18057

102. prostaglandin uniport (PROSTGE2t2)
   prostaglandin E2(1-) [extracellular space] <=> prostaglandin E2(1-) [cytoplasm]
   Genes: HGNC:10966 or HGNC:10966 or HGNC:10963

103. prostaglandine E2 transport (ATP-dependent) (PROSTGE2t3)
   ATP(4-) [cytoplasm] + H2O [cytoplasm] + prostaglandin E2(1-) [cytoplasm] => ADP(3-) [cytoplasm] + H+ [cytoplasm] + phosphate [cytoplasm] + prostaglandin E2(1-) [extracellular space]
   Genes: HGNC:55

104. Zinc (Zn2+)-Iron (Fe2+) Permease (ZIP), TCDB:2.A.55.2.3 (r2073)
   zinc(2+) [extracellular space] + H+ [extracellular space] => zinc(2+) [cytoplasm] + H+ [cytoplasm]
   Genes: HGNC:10907

105. Cation Diffusion Facilitator (CDF) TCDB:2.A.4.2.3 (r2465)
   zinc(2+) [cytoplasm] => zinc(2+) [extracellular space]
   Genes: HGNC:11012